Pathway: Selenocompound metabolism - Burkholderia sp. THE68
KEGG pathway burt00450
Organism: Burkholderia sp. THE68 (Prokaryotes > Bacteria > Betaproteobacteria > Burkholderia)
Projected from a reference pathway through KEGG orthologs, so not all of it need apply to this organism.
Only part of this genome's gene assignments is listed here.
Class: Metabolism > Metabolism of other amino acids

Reactions:
Hydrogen selenide => Selenophosphoric acid. ATP + Hydrogen selenide + H2O <=> AMP + Selenophosphoric acid + Orthophosphate (R03595, EC 2.7.9.3). Catalysed by selenide, water dikinase: selD (BTHE68_32800).
L-Seryl-tRNA(Sec) + Selenophosphoric acid => L-Selenocysteinyl-tRNA(Sec). L-Seryl-tRNA(Sec) + Selenophosphoric acid <=> L-Selenocysteinyl-tRNA(Sec) + Orthophosphate (R08219, EC 2.9.1.1). Catalysed by L-seryl-tRNA(Ser) seleniumtransferase: selA (BTHE68_37140).
Selenate => Adenylyl selenate. ATP + Selenate <=> Diphosphate + Adenylyl selenate (R04929, EC 2.7.7.4). Catalysed by sulfate adenylyltransferase subunit 1: cysN (BTHE68_05800); sulfate adenylyltransferase subunit 2: cysD-1 (BTHE68_05790).
L-Selenocystathionine => Selenohomocysteine. L-Selenocystathionine + H2O <=> Selenohomocysteine + Ammonia + Pyruvate (R04941, EC 4.4.1.13). Catalysed by cysteine-S-conjugate beta-lyase: metC_1 (BTHE68_13930), metC_2 (BTHE68_52030).
Selenohomocysteine => L-Selenomethionine. Selenohomocysteine + 5-Methyltetrahydropteroyltri-L-glutamate <=> L-Selenomethionine + Tetrahydropteroyltri-L-glutamate (R09365, EC 2.1.1.13, 2.1.1.14). Catalysed by 5-methyltetrahydrofolate--homocysteine methyltransferase: metH1 (BTHE68_01380), metH2 (BTHE68_01390); 5-methyltetrahydropteroyltriglutamate--homocysteine methyltransferase: metE (BTHE68_54770).
L-Selenomethionine => Selenomethionyl-tRNA(Met). ATP + L-Selenomethionine + tRNA(Met) <=> AMP + Diphosphate + Selenomethionyl-tRNA(Met) (R04773, EC 6.1.1.10). Catalysed by methionyl-tRNA synthetase: metG (BTHE68_06180).
